KBase model GCF_000325745.1: Lipopolysaccharide Biosynthesis / Recycling
Organism: Liberibacter crescens BT-1
10 reactions.
The model file names no subsystems; reactions are grouped by the subsystem or pathway that their identifiers have in BiGG, VMH, KEGG or MetaCyc, so a group may be only a fragment of its pathway.

- ATP + heptosyl-heptosyl-kdo2-lipidA -> ADP + 4 H+ + phospho-heptosyl-heptosyl-kdo2-lipidA in the cytosol. LPS heptose kinase I (LPS core synthesis), no gene assigned.
- ADP-L-glycero-D-manno-heptose + phospho-heptosyl-heptosyl-kdo2-lipidA -> ADP + heptosyl-phospho-heptosyl-heptosyl-kdo2-lipidA in the cytosol. heptosyltransferase III (LPS core synthesis), no gene assigned.
- ATP + heptosyl-phospho-heptosyl-heptosyl-kdo2-lipidA -> ADP + H+ + phospho-heptosyl-phospho-heptosyl-heptosyl-kdo2-lipidA in the cytosol. LPS heptose kinase II (LPS core synthesis), no gene assigned.
- CMP-KDO + phospho-heptosyl-phospho-heptosyl-heptosyl-kdo2-lipidA -> CMP + H+ + kdo-phospho-heptosyl-phospho-heptosyl-heptosyl-kdo2-lipidA in the cytosol. 3-deoxy-D-manno-octulosonic acid transferase III (LPS core biosynthesis), no gene assigned.
- 4 H+ + dTDP-rhamnose + kdo-phospho-heptosyl-phospho-heptosyl-heptosyl-kdo2-lipidA -> dTDP + inner core oligosaccharide lipid A in the cytosol. rhamnosyltransferase I (LPS core biosynthesis), no gene assigned.
- UDP-glucose + inner core oligosaccharide lipid A -> UDP + 4 H+ + glucosyl-inner core oligosaccharide lipid A in the cytosol. glucosyltransferase I (LPS core synthesis), no gene assigned.
- UDP-glucose + glucosyl-inner core oligosaccharide lipid A -> UDP + galactosyl-glucosyl-inner core oligosaccharide lipid A in the cytosol. galactosyltransferase I (LPS core synthesis), no gene assigned.
- UDP-glucose + galactosyl-glucosyl-inner core oligosaccharide lipid A -> UDP + glucosyl-galactosyl-glucosyl-inner core oligosaccharide lipid A in the cytosol. glucosyltransferase II (LPS core synthesis), no gene assigned.
- UDP-glucose + glucosyl-galactosyl-glucosyl-inner core oligosaccharide lipid A -> UDP + glucosyl-glucosyl-galactosyl-glucosyl-inner core oligosaccharide lipid A in the cytosol. glucosyltransferase III (LPS core synthesis), no gene assigned.
- ADP-L-glycero-D-manno-heptose + glucosyl-glucosyl-galactosyl-glucosyl-inner core oligosaccharide lipid A -> ADP + core oligosaccharide lipid A in the cytosol. heptosyltransferase IV (LPS core synthesis), no gene assigned.